Thiamine metabolism in Actinomyces turicensis ACS 279 V Col4
Subsystem of AGORA2 Actinomyces turicensis ACS 279 V Col4, a genome-scale metabolic model of Actinomyces turicensis ACS 279 V Col4, version 2.01. It holds 8 reactions and 9 genes.

reaction | equation | compartment | EC | gene rule | PMID
THZPSN: thiazole phosphate synthesis | ATP + L-cysteine + 1-deoxy-D-xylulose 5-phosphate + L-tyrosine → 4-Hydroxy-benzyl alcohol + 4-Methyl-5-(2-phosphoethyl)-thiazole + L-alanine + AMP + CO2 + H2O + H+ + Diphosphate | cytosol | - | unknown gene and g.28017.CDS.1003 and unknown genes | -
TMPPP: thiamine-phosphate diphosphorylase | 2-Methyl-4-amino-5-hydroxymethylpyrimidine diphosphate + 4-Methyl-5-(2-phosphoethyl)-thiazole + H+ → Diphosphate + Thiamin monophosphate | cytosol | 2.5.1.3 | 883077.3.peg.295 | -
TMPK: thiamine-phosphate kinase | ATP + Thiamin monophosphate → ADP + Thiamine diphosphate | cytosol | 2.7.4.16 | g.28017.CDS.1011 | -
TMPPP_1: Thiamine-phosphate diphosphorylase | 2-Methyl-4-amino-5-hydroxymethylpyrimidine diphosphate + 4-Methyl-5-[2-(phosphonooxy)ethyl]-1,3-thiazole-2-carboxylate + 2 H+ ⇌ CO2 + Diphosphate + Thiamin monophosphate | cytosol | - | 883077.3.295_5.peg | -
TMN: thiaminase | H2O + Thiamin → 4-Amino-5-hydroxymethyl-2-methylpyrimidine + 4-Methyl-5-(2-hydroxyethyl)-thiazole + H+ | cytosol | 3.5.99.2 | g.28017.CDS.709 or g.28017.CDS.188 | -
HMPK1: hydroxymethylpyrimidine kinase (ATP) | 4-Amino-5-hydroxymethyl-2-methylpyrimidine + ATP → 4-Amino-2-methyl-5-phosphomethylpyrimidine + ADP + H+ | cytosol | 2.7.1.49 | 883077.3.peg.294 | -
PMPK: phosphomethylpyrimidine kinase | 4-Amino-2-methyl-5-phosphomethylpyrimidine + ATP → 2-Methyl-4-amino-5-hydroxymethylpyrimidine diphosphate + ADP | cytosol | 2.7.4.7 | 883077.3.294_18.peg | -
HETZK: hydroxyethylthiazole kinase | 4-Methyl-5-(2-hydroxyethyl)-thiazole + ATP → 4-Methyl-5-(2-phosphoethyl)-thiazole + ADP + H+ | cytosol | 2.7.1.50 | g.28017.CDS.456 | -